# Other types of O-glycan biosynthesis - Mycobacterium tuberculosis CCDC5079
KEGG pathway mte00514
Organism: Mycobacterium tuberculosis CCDC5079 (Prokaryotes > Bacteria > Actinomycetota > Mycobacterium)
Derived from the reference map by orthology, which does not show that the pathway is active here.
Class: Metabolism > Glycan biosynthesis and metabolism

Reactions
  Dolichyl phosphate D-mannose + [Protein]-L-serine <=> Dolichyl phosphate + G13027 (R07620, EC 2.4.1.109). Catalysed by dolichyl-phosphate-mannose-protein mannosyltransferase: CCDC5079_0926.
